One subsystem of C_comes_ATCC27758 (cumbof/muODE), a genome-scale metabolic model of an organism or community that the file does not name: 3 reactions and 1 gene.

1. Propanoate:CoA ligase (AMP-forming), EC 6.2.1.17
   ATP + CoA + Propionate => H+ + AMP + PPi + Propionyl-CoA  (cytosol)
   Genes: NZ_DS499516_1_15
   KEGG R00925; MetaNetX MNXR106753

2. ATP:propanoate adenylyltransferase, EC 6.2.1.17
   ATP + Propionate => PPi + Propionyladenylate  (cytosol)
   Genes: NZ_DS499516_1_15
   KEGG R01354; MetaNetX MNXR106947

3. Propionyladenylate:CoA propionyltransferase, EC 6.2.1.17
   CoA + Propionyladenylate => H+ + AMP + Propionyl-CoA  (cytosol)
   Genes: NZ_DS499516_1_15
   KEGG R00926; MetaNetX MNXR106754

Subsystem: beta-alanine biosynthesis II